SRR9220527.asm1 (Gibbons-Lab/2021_microbiome_course_data): Nucleotides and nucleic acids
Organism: an organism or community that the file does not name
14 reactions and 8 genes.
The model file names no subsystems; reactions are grouped by the subsystem or pathway that their identifiers have in BiGG, VMH, KEGG or MetaCyc, so a group may be only a fragment of its pathway.

- 3 AMP + H2O ⇌ Adenosine + Phosphate in the cytosol. 3  nucleotidase  3  AMP (EC 3.1.3.6), encoded by k141_20_267. Rhea 27898, 27899; KEGG R01562; MetaNetX MNXR94935.
- 3 UMP + H2O ⇌ Phosphate + Uridine in the cytosol. 3  nucleotidase  3  UMP (EC 3.1.3.6), encoded by k141_20_267. Rhea 27890, 27891; KEGG R01877; MetaNetX MNXR94932.
- 3 CMP + H2O ⇌ Cytidine + Phosphate in the cytosol. 3  nucleotidase  3  cMP (EC 3.1.3.6), encoded by k141_20_267. Rhea 27894, 27895; KEGG R02370; MetaNetX MNXR94934.
- Guanosine 3 phosphate + H2O ⇌ Guanosine + Phosphate in the cytosol. 3  nucleotidase  guanosine 3  phosphate (EC 3.1.3.6), encoded by k141_20_267. Rhea 27862, 27863; KEGG R02148; MetaNetX MNXR94936.
- ATP + Deoxycytidine → ADP + DCMP + H+ in the cytosol. Deoxycytidine kinase (EC 2.7.1.145, 2.7.1.213, 2.7.1.74), encoded by k141_50_135. Rhea 46040, 46041; KEGG R01666; MetaNetX MNXR95433.
- ATP + Deoxyinosine → ADP + DIMP C10H12N4O7P + H+ in the cytosol. Deoxyinosine kinase, encoded by k141_50_82. MetaNetX MNXR97464.
- GTP + NAD+ → GDP + H+ + NADP+ in the cytosol. NAD kinase  GTP (EC 2.7.1.23), encoded by k141_2_46. MetaNetX MNXR101883.
- DATP + NAD+ → DADP + H+ + NADP+ in the cytosol. NAD kinase  dATP (EC 2.7.1.23), encoded by k141_2_46. MetaNetX MNXR101884.
- DGTP + NAD+ → DGDP + H+ + NADP+ in the cytosol. NAD kinase  dGTP (EC 2.7.1.23), encoded by k141_2_46. MetaNetX MNXR101885.
- DCTP + NAD+ → DCDP + H+ + NADP+ in the cytosol. NAD kinase  dCTP (EC 2.7.1.23), encoded by k141_2_46. MetaNetX MNXR101886.
- DTTP + NAD+ → DTDP + H+ + NADP+ in the cytosol. NAD kinase  dTTP (EC 2.7.1.23), encoded by k141_2_46. MetaNetX MNXR101887.
- ATP + N2-Formyl-N1-(5-phospho-D-ribosyl)glycinamide + L-Glutamine + H2O → ADP + 2-(Formamido)-N1-(5-phospho-D-ribosyl)acetamidine + L-Glutamate + 2 H+ + Phosphate in the cytosol. Phosphoribosylformylglycinamidine synthase (EC 6.3.5.3), encoded by k141_43_35 and k141_43_36 and k141_43_37. Rhea 17129, 17130; MetaNetX MNXR138721.
- ATP + 2-(Formamido)-N1-(5-phospho-D-ribosyl)acetamidine → ADP + 5-amino-1-(5-phospho-D-ribosyl)imidazole + H+ + Phosphate in the cytosol. Phosphoribosylaminoimidazole synthetase (EC 6.3.3.1), encoded by k141_43_39. Rhea 23032, 23033; MetaNetX MNXR138720.
- 2 H2O + O2 + Urate → Allantoin + CO2 + Hydrogen peroxide in the cytosol. Uricase (EC 1.7.3.3), no gene assigned. Rhea 30651, 30652; MetaNetX MNXR105159.

Genes: k141_20_267, k141_50_135, k141_50_82, k141_2_46, k141_43_39, k141_43_35, k141_43_36, k141_43_37